Benzoate degradation in Escherichia coli KTE86
Subsystem of AGORA2 Escherichia coli KTE86, a genome-scale metabolic model of Escherichia coli KTE86, version 2.01. It holds 3 reactions and 2 genes.

1. 3-oxoadipyl-CoA thiolase (3OXCOAT), EC 2.3.1.174
   CoA + 3-Oxoadipyl-CoA -> Acetyl-CoA + Succinyl-CoA  (cytosol)

2. 1,2-dihydrodihydroxybenzoate dehydrogenase (BZDIOLDH), EC 1.3.1.25
   cis-1,2-dihydroxycyclohexa-3,5-diene-1-carboxylate + NAD+ -> Catechol + CO2 + H+ + NADH  (cytosol)
   Genes: WP_000347657.1

3. benzoylformate carboxy-lyase (BZLFCL)
   Benzoylformate + H+ <-> Benzaldehyde + CO2  (cytosol)
   Genes: A1W5_RS0124365